# Sulfur relay system - Synechococcus sp. LA31
KEGG pathway synl04122
Organism: Synechococcus sp. LA31 (Prokaryotes > Bacteria > Cyanobacteriota > Synechococcus)
Derived from the reference map by orthology, which does not show that the pathway is active here.
Only part of this genome's gene assignments is listed here.
Class: Genetic Information Processing > Folding, sorting and degradation

## Interactions and regulation (reference wiring, genes placed by orthology)
  Key: -> activation, -| inhibition, => induced expression, =| repressed expression, --- binding, -+- dissociation, ..> indirect effect, -/- lost interaction, ... state change.
  KJJ24_05335 [moaD] --- moeB
  KJJ24_05335 [moaD] -> KJJ24_12155 [MOCS2B]
  KJJ24_04385 [iscS]/KJJ24_13155 [iscS] -> moeB

## Genes
  mnmA (KJJ24_00220): (GenBank) tRNA 2-thiouridine(34) synthase MnmA [K00566; EC 2.8.1.13]
  thiS (KJJ24_00100): sulfur carrier protein [K03154]
  KJJ24_12155: molybdenum cofactor biosynthesis protein MoaE [K03635; EC 2.8.1.12]
  KJJ24_05335: MoaD/ThiS family protein [K03636]
  moaC (KJJ24_12145): (GenBank) cyclic pyranopterin monophosphate synthase MoaC [K03637; EC 4.6.1.17]
  moaB (KJJ24_12165): (GenBank) molybdenum cofactor biosynthesis protein B [K03638; EC 2.7.7.75]
  KJJ24_12180: radical SAM protein [K03639; EC 4.1.99.22]
  KJJ24_04385: aminotransferase class V-fold PLP-dependent enzyme [K04487; EC 2.8.1.7]
  KJJ24_13155: cysteine desulfurase [K04487; EC 2.8.1.7]
  moeB (KJJ24_09455): (GenBank) molybdopterin-synthase adenylyltransferase MoeB [K21147; EC 2.7.7.80, 2.7.7.-, 2.8.1.11, 2.8.1.-]
